Organism: Homo sapiens
Category: Metabolic

## Reactions
1. NADH + Dihydroxyacetone phosphate + Hydrogen Ion => NAD + Glycerol 3-phosphate; enzyme: Glycerol-3-phosphate dehydrogenase [NAD(+)], cytoplasmic (GPD1)
2. Anteisopentacosanoyl-CoA + Glycerol 3-phosphate => Coenzyme A + LPA(a-25:0/0:0); enzyme: Glycerol-3-phosphate acyltransferase 1, mitochondrial (GPAM)
3. LPA(a-25:0/0:0) + Isotetradecanoyl-CoA => Coenzyme A + PA(a-25:0/i-14:0); enzyme: 1-acyl-sn-glycerol-3-phosphate acyltransferase alpha (AGPAT1)
4. Water + PA(a-25:0/i-14:0) => DG(a-25:0/i-14:0/0:0) + Phosphate; enzyme: Phosphatidate phosphatase LPIN1 (LPIN1)
5. Isoheneicosanoyl-CoA + DG(a-25:0/i-14:0/0:0) => Coenzyme A + TG(a-25:0/i-14:0/i-21:0); enzyme: Diacylglycerol O-acyltransferase 1 (DGAT1)

## Linked pathways
Glycolysis via Dihydroxyacetone phosphate

## Proteins
Glycerol-3-phosphate acyltransferase 1, mitochondrial (GPAM, Q9HCL2); Glycerol-3-phosphate dehydrogenase [NAD(+)], cytoplasmic (GPD1, P21695); 1-acyl-sn-glycerol-3-phosphate acyltransferase alpha (AGPAT1, Q99943); Diacylglycerol O-acyltransferase 1 (DGAT1, O75907); Phosphatidate phosphatase LPIN1 (LPIN1, Q14693)

## Metabolites
Anteisopentacosanoyl-CoA; Coenzyme A; DG(a-25:0/i-14:0/0:0); Dihydroxyacetone phosphate; Glycerol 3-phosphate; Hydrogen Ion; Isoheneicosanoyl-CoA; Isotetradecanoyl-CoA; LPA(a-25:0/0:0); NAD; NADH; PA(a-25:0/i-14:0); Phosphate; TG(a-25:0/i-14:0/i-21:0); Water

## Description
A triglyceride (TG, triacylglycerol, TAG, or triacylglyceride) is an ester derived from glycerol and three fatty acids. Triglycerides are the main constituents of body fat in humans and other animals, as well as vegetable fat. They are also present in the blood to enable the bidirectional transference of adipose fat and blood glucose from the liver, and are a major component of human skin oils. (Wikipedia) De novo biosynthesis of triglycerides is also known as the phosphatidic acid pathway, and it is mainly associated with the liver and adipose tissue. All membrane-localized enzymes are coloured dark green in the image. First, dihydroxyacetone phosphate (or glycerone phosphate) from glycolysis is used by the cytosolic enzyme glycerol-3-phosphate dehydrogenase [NAD(+)] to synthesize sn-glycerol 3-phosphate. Second, the mitochondrial outer membrane enzyme glycerol-3-phosphate acyltransferase esterifies an acyl-group to the sn-1 position of sn-glycerol 3-phosphate to form 1-acyl-sn-glycerol 3-phosphate (lysophosphatidic acid or LPA). The next three steps are localized to the endoplasmic reticulum membrane. The enzyme 1-acyl-sn-glycerol-3-phosphate acyltransferase converts LPA into phosphatidic acid (1,2-diacyl-sn-glycerol 3-phosphate) by esterifying an acyl-group to the sn-2 position of the glycerol backbone. Next, magnesium-dependent phosphatidate phosphatase catalyzes the conversion of phosphatidic acid into diacylglycerol. Last, the enzyme diacylglycerol O-acyltransferase synthesizes triacylglycerol from diacylglycerol and a fatty acyl-CoA.

## References
PMID 18238778, PMID 21873652, PMID 16214399, PMID 8944226, PMID 24549054, PMID 7772607, PMID 14702039, PMID 17974005

Pathway: De Novo Triacylglycerol Biosynthesis TG(a-25:0/i-14:0/i-21:0) (SMP0039342, PW040246)